One subsystem of GCF_027687515.1 (pascalaldo/bigg_models_data), a genome-scale metabolic model of an organism or community that the file does not name: 3 reactions.
The model file names no subsystems; reactions are grouped by the subsystem or pathway that their identifiers have in BiGG, VMH, KEGG or MetaCyc, so a group may be only a fragment of its pathway.

- H2O [cytosol] + 4 UDPglucose [cytosol] => Cellulose (n=4 repeating units) [periplasm] + 4 H+ [cytosol] + 4 UDP [cytosol]. Cellulose synthase  UDP forming, no gene assigned.
- Cellulose (n=4 repeating units) + H2O => 2 Cellobiose in the periplasm. Endo 1 4 D glucanase cellolose, no gene assigned.
- Cellobiose + H2O => 2 D-Glucose in the periplasm. Beta glucosidase  periplasmic, no gene assigned.

Subsystem: Cell Envelope Biosynthesis, Cellulose Metabolism